SRR9205783.asm1 (Gibbons-Lab/2021_microbiome_course_data): Alginate biosynthesis
Organism: an organism or community that the file does not name
4 reactions and 2 genes.
The model file names no subsystems; reactions are grouped by the subsystem or pathway that their identifiers have in BiGG, VMH, KEGG or MetaCyc, so a group may be only a fragment of its pathway.

reaction | equation | compartment | EC | gene rule | PMID
GDP mannose 6 dehydrogenase | GDP-D-mannose + H2O + 2 NAD+ → GDP D mannuronate + 3 H+ + 2 NADH | cytosol | - | k141_100_203 | -
Prealginate biosynthesis from KT2440 | 5 GDP D mannuronate [cytosol] + H2O [cytosol] → 5 GDP [cytosol] + 5 H+ [periplasm] + Prealginate KT2440 beta 1 4 linked copolymers of beta D mannuronic acid 5 units [periplasm] | several | - | - | -
O Acetylation of Alginate  5 units   acetyl coa dependent | 5 Acetyl-CoA [cytosol] + Prealginate KT2440 beta 1 4 linked copolymers of beta D mannuronic acid 5 units [periplasm] → Alginate 5 units of D mannuronate completelly acetylated [periplasm] + 5 CoA [cytosol] | several | - | k141_127_7 | -
Alginate secretion  AlgE dependent | Alginate 5 units of D mannuronate completelly acetylated [periplasm] → Alginate 5 units of D mannuronate completelly acetylated [extracellular space] | several | - | - | -